Methane metabolism in an organism or community that the file does not name
Subsystem of gapfilled_cpd00087_c0 (C-CoMP-STC/GEM-mit1002), a genome-scale metabolic model of an organism or community that the file does not name. It holds 7 reactions and 5 genes.
The model file names no subsystems; reactions are grouped by the subsystem or pathway that their identifiers have in BiGG, VMH, KEGG or MetaCyc, so a group may be only a fragment of its pathway.

reaction | equation | compartment | EC | gene rule | PMID
rxn03644_c0: D-arabino-hex-3-ulose-6-phosphate isomerase | D-arabino-6-Phospho-hex-3-ulose <=> D-fructose-6-phosphate | cytosol | 5.3.1.27 | - | -
rxn00545_c0: ATP:D-fructose-6-phosphate 1-phosphotransferase | ATP + D-fructose-6-phosphate => ADP + H+ + D-fructose-1,6-bisphosphate | cytosol | 2.7.1.11 | 1912 | -
rxn00549_c0: D-Fructose-1,6-bisphosphate 1-phosphohydrolase | H2O + D-fructose-1,6-bisphosphate => Phosphate + D-fructose-6-phosphate | cytosol | 3.1.3.11 | 162 | -
rxn00786_c0: D-fructose-1,6-bisphosphate D-glyceraldehyde-3-phosphate-lyase (glycerone-phosphate-forming) | D-fructose-1,6-bisphosphate <=> Glycerone-phosphate + Glyceraldehyde3-phosphate | cytosol | 4.1.2.13 | 842 | -
rxn04792_c0: S-(hydroxymethyl)glutathione dehydrogenase | NAD + S-(Hydroxymethyl)glutathione <=> NADH + H+ + S-Formylglutathione | cytosol | 1.-.-.-, 1.1.1.284 | 2985 | -
rxn00377_c0: S-Formylglutathione hydrolase | H2O + S-Formylglutathione <=> GSH + Formate + H+ | cytosol | 3.1.2.12 | 3305 | -
rxn04791_c0: S-(hydroxymethyl)glutathione synthase | GSH + Formaldehyde <=> S-(Hydroxymethyl)glutathione | cytosol | 4.4.1.22 | - | -